KBase model GCF_000021645.1: Amino sugar and nucleotide sugar metabolism
Organism: Dictyoglomus turgidum DSM 6724
12 reactions and 13 genes.
The model file names no subsystems; reactions are grouped by the subsystem or pathway that their identifiers have in BiGG, VMH, KEGG or MetaCyc, so a group may be only a fragment of its pathway.

reaction | equation | compartment | EC | gene rule | PMID
rxn01484_c0: N-Acetyl-D-glucosamine-6-phosphate amidohydrolase | H2O + N-Acetyl-D-glucosamine 6-phosphate ⇌ Acetate + D-Glucosamine phosphate | cytosol | 3.5.1.25 | Dtur_0223 | -
rxn00552_c0: D-glucosamine-6-phosphate aminohydrolase (ketol isomerizing) | H2O + D-Glucosamine phosphate → NH3 + D-fructose-6-phosphate | cytosol | 3.5.99.6 | Dtur_1620 and Dtur_0379 | -
rxn01485_c0: D-Glucosamine 1-phosphate 1,6-phosphomutase | D-Glucosamine1-phosphate ⇌ D-Glucosamine phosphate | cytosol | 5.4.2.10 | Dtur_1019 | -
rxn02285_c0: UDP-N-acetylmuramate:NADP+ oxidoreductase | NADP + UDP-MurNAc ⇌ NADPH + H+ + UDP-N-acetylglucosamine enolpyruvate | cytosol | 1.1.1.158, 1.3.1.98 | Dtur_1245 | -
rxn00461_c0: Phosphoenolpyruvate:UDP-N-acetyl-D-glucosamine 1-carboxyvinyl-transferase | UDP-N-acetylglucosamine + Phosphoenolpyruvate ⇌ Phosphate + UDP-N-acetylglucosamine enolpyruvate | cytosol | 2.5.1.7 | Dtur_0812 | -
rxn00016_c0: chitobiose N-acetylglucosaminohydrolase | H2O + Chitobiose → 2 N-Acetyl-D-glucosamine | cytosol | 3.2.1.52 | Dtur_0222 | -
rxn00897_c0: N-acetyl-D-glucosamine 2-epimerase | N-Acetyl-D-glucosamine ⇌ N-Acetyl-D-mannosamine | cytosol | 2.7.1.59, 5.1.3.8 | Dtur_0652 | -
rxn03638_c0: Acetyl-CoA:D-glucosamine-1-phosphate N-acetyltransferase | Acetyl-CoA + D-Glucosamine1-phosphate → CoA + H+ + N-Acetyl-D-glucosamine1-phosphate | cytosol | 2.3.1.157 | Dtur_0782 and Dtur_1633 | -
rxn00293_c0: UTP:N-acetyl-alpha-D-glucosamine-1-phosphate uridylyltransferase | UTP + N-Acetyl-D-glucosamine1-phosphate ⇌ PPi + UDP-N-acetylglucosamine | cytosol | 2.7.7.23 | Dtur_0782 and Dtur_1633 | -
rxn00292_c0: UDP-N-acetyl-D-glucosamine 2-epimerase | H2O + UDP-N-acetylglucosamine → UDP + N-Acetyl-D-mannosamine | cytosol | 3.2.1.183, 5.1.3.14 | Dtur_1413 | -
rxn00295_c0: UDP-N-acetyl-D-glucosamine 4-epimerase | UDP-N-acetylglucosamine ⇌ UDP-N-acetyl-D-galactosamine | cytosol | 5.1.3.2, 5.1.3.7 | Dtur_0351 and Dtur_1352 | -
rxn00297_c0: UDP-N-acetyl-D-glucosamine 2-epimerase | UDP-N-acetylglucosamine ⇌ UDP-N-acetyl-D-mannosamine | cytosol | 5.1.3.14 | Dtur_1413 | -